Path2Models BMID000000142841: Arachidonic acid metabolism
Organism: Mycobacterium canettii CIPT 140070010
1 reaction and 2 genes.
The model assigns no subsystems; reactions are grouped by the KEGG pathway of their KEGG reaction, so a group may be only a fragment of its pathway. Arrows are two-way because the pipeline did not curate directions.

- H(+) + an L-amino acid + leukotriene C4 <-> 5-L-glutamyl amino acid + leukotriene D4 in the intracellular. (5-Glutamyl)-peptide:amino-acid 5-glutamyltransferase (EC 2.3.2.2), encoded by BN42_20532 or BN42_40330. KEGG R03867.

Genes: BN42_20532, BN42_40330